One subsystem of Path2Models BMID000000140906, a genome-scale metabolic model of Corynebacterium diphtheriae (strain CDCE 8392): 20 reactions and 29 genes.
The model assigns no subsystems; reactions are grouped by the KEGG pathway of their KEGG reaction, so a group may be only a fragment of its pathway. Arrows are two-way because the pipeline did not curate directions.

1. pyruvate:pyruvate acetaldehydetransferase (decarboxylating), EC 2.2.1.6, 4.1.3.18
   H(+) + 2 pyruvate <=> CO(2) + 2-acetyllactate  (intracellular)
   Genes: CDCE8392_1004 or CDCE8392_1005 or MetaCyc_GHJP_1026_MONOMER or MetaCyc_GHJP_1027_MONOMER
   KEGG R00006, R00226

2. 2,3-Dihydroxy-3-methylbutanoate:NADP+ oxidoreductase (isomerizing), EC 1.1.1.86
   H(+) + 2-acetyllactate + NADPH <=> NADP(+) + 2,3-dihydroxy-3-methylbutanoate  (intracellular)
   Genes: CDCE8392_1006 or MetaCyc_GHJP_1028_MONOMER
   KEGG R03051, R04439

3. 2,3-Dihydroxy-3-methylbutanoate hydro-lyase, EC 4.2.1.9
   2,3-dihydroxy-3-methylbutanoate <=> H2O + 3-methyl-2-oxobutanoate  (intracellular)
   Genes: CDCE8392_1002 or MetaCyc_GHJP_1024_MONOMER
   KEGG R01209, R04441

4. L-Valine:2-oxoglutarate aminotransferase, EC 2.6.1.42, 2.6.1.6
   3-methyl-2-oxobutanoate + L-glutamate <=> L-valine zwitterion + 2-oxoglutarate  (intracellular)
   Genes: CDCE8392_1542 or CDCE8392_2045 or MetaCyc_GHJP_1578_MONOMER
   KEGG R01214

5. 5,10-Methylenetetrahydrofolate:3-methyl-2-oxobutanoate hydroxymethyltransferase, EC 2.1.2.11
   (6R)-5,10-methylenetetrahydrofolate + H2O + 3-methyl-2-oxobutanoate <=> (6S)-5,6,7,8-tetrahydrofolate + 2-dehydropantoate  (intracellular)
   Genes: CDCE8392_2248 or MetaCyc_GHJP_2309_MONOMER
   KEGG R01226

6. (R)-Pantoate:NADP+ 2-oxidoreductase, EC 1.1.1.169
   H(+) + NADPH + 2-dehydropantoate <=> NADP(+) + (R)-pantoate  (intracellular)
   Genes: CDCE8392_0856 or MetaCyc_GHJP_877_MONOMER
   KEGG R02472

7. (R)-Pantoate:beta-alanine ligase (AMP-forming), EC 6.3.2.1
   H(+) + diphosphate(3-) + AMP + (R)-pantothenate <=> beta-alanine zwitterion + ATP + (R)-pantoate  (intracellular)
   Genes: CDCE8392_1876 or CDCE8392_2247 or MetaCyc_GHJP_1930_MONOMER or MetaCyc_GHJP_2308_MONOMER
   KEGG R02473

8. Pantothenate amidohydrolase, EC 3.5.1.22
   H2O + (R)-pantothenate <=> beta-alanine zwitterion + (R)-pantoate  (intracellular)
   Genes: CDCE8392_1876 or CDCE8392_2247
   KEGG R02474

9. (R)-4-phosphopantoate:beta-alanine ligase (AMP-forming), EC 6.3.2.36
   H(+) + diphosphate(3-) + AMP + (R)-4'-phosphopantothenate <=> beta-alanine zwitterion + (R)-4-phosphonatopantoate + ATP  (intracellular)
   Genes: MetaCyc_GHJP_1260_MONOMER
   KEGG R09379

10. N-[(R)-4'-Phosphopantothenoyl]-L-cysteine carboxy-lyase, EC 4.1.1.36
   H(+) + N-[(R)-4-phosphonatopantothenoyl]-L-cysteinate <=> CO(2) + D-pantetheine 4'-phosphate  (intracellular)
   Genes: CDCE8392_1229 or MetaCyc_GHJP_1260_MONOMER
   KEGG R03269

11. ATP:pantothenate 4'-phosphotransferase, EC 2.7.1.33, 2.7.1.34
   H(+) + D-pantetheine 4'-phosphate + ADP <=> pantetheine + ATP  (intracellular)
   Genes: CDCE8392_0838
   KEGG R02971

12. ATP:pantetheine-4'-phosphate adenylyltransferase, EC 2.7.7.3
   H(+) + ATP + D-pantetheine 4'-phosphate <=> diphosphate(3-) + 3'-dephospho-CoA(2-)  (intracellular)
   Genes: CDCE8392_1041 or MetaCyc_GHJP_1066_MONOMER
   KEGG R03035

13. ATP:dephospho-CoA 3'-phosphotransferase, EC 2.7.1.24
   H(+) + CoA + ADP <=> ATP + 3'-dephospho-CoA(2-)  (intracellular)
   Genes: CDCE8392_1054 or MetaCyc_GHJP_1080_MONOMER
   KEGG R00130

14. Dephospho-CoA nucleotidohydrolase, EC 3.6.1.9
   H2O + 3'-dephospho-CoA(2-) <=> 2 H(+) + AMP + D-pantetheine 4'-phosphate  (intracellular)
   Genes: CDCE8392_1041
   KEGG R03036

15. [Acyl-carrier-protein] 4'-pantetheine-phosphohydrolase, EC 3.1.4.14
   H2O + holo-[acyl-carrier protein] <=> apo-[acyl-carrier protein] + D-pantetheine 4'-phosphate  (intracellular)
   KEGG R01623

16. CoA:apo-[acyl-carrier-protein] pantetheinephosphotransferase, EC 2.7.8.-, 2.7.8.7
   CoA + apo-[acyl-carrier protein] <=> adenosine 3',5'-bisphosphate + holo-[acyl-carrier protein]  (intracellular)
   Genes: CDCE8392_1717 or MetaCyc_GHJP_1760_MONOMER
   KEGG R01625

17. (R)-4'-Phosphopantothenate:L-cysteine ligase, EC 6.3.2.5
   H(+) + diphosphate(3-) + AMP + N-[(R)-4-phosphonatopantothenoyl]-L-cysteinate <=> ATP + (R)-4'-phosphopantothenate + L-cysteine zwitterion  (intracellular)
   Genes: CDCE8392_1229
   KEGG R04230

18. (R)-4'-Phosphopantothenate:L-cysteine ligase, EC 6.3.2.5
   (R)-4'-phosphopantothenate + L-cysteine zwitterion + CTP(3-) <=> H(+) + diphosphate(3-) + CMP + N-[(R)-4-phosphonatopantothenoyl]-L-cysteinate  (intracellular)
   Genes: CDCE8392_1229 or MetaCyc_GHJP_1260_MONOMER
   KEGG R04231

19. ATP:pantothenate 4'-phosphotransferase, EC 2.7.1.33
   H(+) + N-[(R)-4-phosphonatopantothenoyl]-L-cysteinate + ADP <=> ATP + N-[(R)-pantothenoyl]-L-cysteinate  (intracellular)
   Genes: CDCE8392_0838
   KEGG R04391

20. ATP:pantothenate 4'-phosphotransferase, EC 2.7.1.33
   H(+) + (R)-4'-phosphopantothenate + ADP <=> ATP + (R)-pantothenate  (intracellular)
   Genes: CDCE8392_0838 or MetaCyc_GHJP_859_MONOMER
   KEGG R03018

Genes: CDCE8392_1542, CDCE8392_2045, MetaCyc_GHJP_1578_MONOMER, CDCE8392_1002, MetaCyc_GHJP_1024_MONOMER, CDCE8392_1004, CDCE8392_1005, MetaCyc_GHJP_1026_MONOMER, MetaCyc_GHJP_1027_MONOMER, CDCE8392_1876, CDCE8392_2247, MetaCyc_GHJP_1930_MONOMER, MetaCyc_GHJP_2308_MONOMER, CDCE8392_1054, MetaCyc_GHJP_1080_MONOMER, CDCE8392_1717, MetaCyc_GHJP_1760_MONOMER, CDCE8392_0838, CDCE8392_1229, MetaCyc_GHJP_1260_MONOMER, MetaCyc_GHJP_859_MONOMER, CDCE8392_0856, MetaCyc_GHJP_877_MONOMER, CDCE8392_2248, MetaCyc_GHJP_2309_MONOMER, CDCE8392_1006, MetaCyc_GHJP_1028_MONOMER, CDCE8392_1041, MetaCyc_GHJP_1066_MONOMER

Subsystem: Pantothenate and CoA biosynthesis